# De Novo Triacylglycerol Biosynthesis TG(20:1(11Z)/14:1(9Z)/18:4(6Z,9Z,12Z,15Z)) (SMP0022688, PW023563)

Organism: Homo sapiens
Category: Metabolite Pathway / Metabolic

## Description
A triglyceride (TG, triacylglycerol, TAG, or triacylglyceride) is an ester derived from glycerol and three fatty acids. Triglycerides are the main constituents of body fat in humans and other animals, as well as vegetable fat. They are also present in the blood to enable the bidirectional transference of adipose fat and blood glucose from the liver, and are a major component of human skin oils. (Wikipedia) De novo biosynthesis of triglycerides is also known as the phosphatidic acid pathway, and it is mainly associated with the liver and adipose tissue. All membrane-localized enzymes are coloured dark green in the image. First, dihydroxyacetone phosphate (or glycerone phosphate) from glycolysis is used by the cytosolic enzyme glycerol-3-phosphate dehydrogenase [NAD(+)] to synthesize sn-glycerol 3-phosphate. Second, the mitochondrial outer membrane enzyme glycerol-3-phosphate acyltransferase esterifies an acyl-group to the sn-1 position of sn-glycerol 3-phosphate to form 1-acyl-sn-glycerol 3-phosphate (lysophosphatidic acid or LPA). The next three steps are localized to the endoplasmic reticulum membrane. The enzyme 1-acyl-sn-glycerol-3-phosphate acyltransferase converts LPA into phosphatidic acid (1,2-diacyl-sn-glycerol 3-phosphate) by esterifying an acyl-group to the sn-2 position of the glycerol backbone. Next, magnesium-dependent phosphatidate phosphatase catalyzes the conversion of phosphatidic acid into diacylglycerol. Last, the enzyme diacylglycerol O-acyltransferase synthesizes triacylglycerol from diacylglycerol and a fatty acyl-CoA.

## Reactions and transport
1. NADH + Dihydroxyacetone phosphate + Hydrogen Ion => NAD + Glycerol 3-phosphate; catalyst: Glycerol-3-phosphate dehydrogenase [NAD(+)], cytoplasmic (GPD1)
2. Gondoyl-CoA + Glycerol 3-phosphate => Coenzyme A + LPA(20:1(11Z)/0:0); catalyst: Glycerol-3-phosphate acyltransferase 1, mitochondrial (GPAM)
3. LPA(20:1(11Z)/0:0) + Myristoleoyl-CoA => Coenzyme A + PA(20:1(11Z)/14:1(9Z)); catalyst: 1-acyl-sn-glycerol-3-phosphate acyltransferase alpha (AGPAT1)
4. Water + PA(20:1(11Z)/14:1(9Z)) => Phosphate + DG(20:1(11Z)/14:1(9Z)/0:0); catalyst: Phosphatidate phosphatase LPIN1 (LPIN1)
5. Stearidonoyl-CoA + DG(20:1(11Z)/14:1(9Z)/0:0) => Coenzyme A + TG(20:1(11Z)/14:1(9Z)/18:4(6Z,9Z,12Z,15Z)); catalyst: Diacylglycerol O-acyltransferase 1 (DGAT1)

## Linked pathways
Glycolysis via Dihydroxyacetone phosphate

## Proteins
Glycerol-3-phosphate acyltransferase 1, mitochondrial (GPAM, Q9HCL2); Glycerol-3-phosphate dehydrogenase [NAD(+)], cytoplasmic (GPD1, P21695); 1-acyl-sn-glycerol-3-phosphate acyltransferase alpha (AGPAT1, Q99943); Diacylglycerol O-acyltransferase 1 (DGAT1, O75907); Phosphatidate phosphatase LPIN1 (LPIN1, Q14693)

## Metabolites
Coenzyme A; DG(20:1(11Z)/14:1(9Z)/0:0); Dihydroxyacetone phosphate; Glycerol 3-phosphate; Gondoyl-CoA; Hydrogen Ion; LPA(20:1(11Z)/0:0); Myristoleoyl-CoA; NAD; NADH; PA(20:1(11Z)/14:1(9Z)); Phosphate; Stearidonoyl-CoA; TG(20:1(11Z)/14:1(9Z)/18:4(6Z,9Z,12Z,15Z)); Water

## References
PMID 18238778, PMID 21873652, PMID 16214399, PMID 8944226, PMID 24549054, PMID 7772607, PMID 14702039, PMID 17974005